Pentose and glucuronate interconversions in Listeria monocytogenes serotype 1/2a str. 10-4754
Subsystem of 1196167.3 (emmamglass/PATHGENN), a genome-scale metabolic model of Listeria monocytogenes serotype 1/2a str. 10-4754. It holds 7 reactions and 9 genes.
The model file names no subsystems; reactions are grouped by the subsystem or pathway that their identifiers have in BiGG, VMH, KEGG or MetaCyc, so a group may be only a fragment of its pathway.
Gene identifiers with a prefix, such as lmt:LMRG_00187, appear to be sequence matches in KEGG and can belong to other species.

1. 2,3-cis-polyol(DPN) dehydrogenase (C3-5), EC 1.1.1.9
   Xylitol + NAD ⇌ D-Lyxulose + NADH + H+  (cytosol)
   Genes: lmt:LMRG_00187 or lmt:LMRG_02209 or lmo:lmo2663

2. D-xylose:NADP+ 1-oxidoreductase, EC 1.1.1.179
   beta-D-Xylose + NADP ⇌ D-Xylonolactone + NADPH + H+  (cytosol)
   Genes: ppeo:ABE82_04575

3. D-Ribitol-5-phosphate:NADP+ 2-oxidoreductase, EC 1.1.1.137, 1.1.1.405
   Ribitol 5-phosphate + NADP ⇌ NADPH + H+ + D-Ribulose5-phosphate  (cytosol)
   Genes: lmo:lmo1087

4. GALU, EC 2.7.7.9
   UTP + Glucose-1-phosphate ⇌ PPi + UDP-glucose  (cytosol)
   Genes: lmo:lmo1078

5. Atp:L-Xylulose 1-Phosphotransferase, EC 2.7.1.5
   L-Lyxulose + ATP ⇌ L-Xylulose 1-phosphate + ADP + H+  (cytosol)
   Genes: lmo:lmo2849

6. L-Xylulose 1-Phosphate Glycolaldehyde-Lyase (Glycerone-Phosphate-Forming), EC 4.1.2.19
   L-Xylulose 1-phosphate ⇌ Glycerone-phosphate + Glycolaldehyde  (cytosol)
   Genes: lms:LMLG_0184

7. CTP:D-ribitol-5-phosphate cytidylyltransferase, EC 2.7.7.40
   CTP + Ribitol 5-phosphate ⇌ CDP-ribitol + PPi  (cytosol)
   Genes: lmo:lmo1086

Genes: lmt:LMRG_00187, lmt:LMRG_02209, lmo:lmo2663, ppeo:ABE82_04575, lmo:lmo1087, lmo:lmo1078, lmo:lmo2849, lmo:lmo1086, lms:LMLG_0184